One subsystem of SRR9206344.asm1 (Gibbons-Lab/2021_microbiome_course_data), a genome-scale metabolic model of an organism or community that the file does not name: 3 reactions and 2 genes.
The model file names no subsystems; reactions are grouped by the subsystem or pathway that their identifiers have in BiGG, VMH, KEGG or MetaCyc, so a group may be only a fragment of its pathway.

1. Acetolactate synthase (step 2)
   2-(alpha-Hydroxyethyl)thiamine diphosphate + Pyruvate -> (S)-2-Acetolactate + Thiamine diphosphate  (cytosol)
   Genes: k141_21_33

2. Ketol-acid reductoisomerase
   (S)-2-Aceto-2-hydroxybutanoate -> (R)-3-Hydroxy-3-methyl-2-oxopentanoate  (cytosol)
   Genes: k141_21_35

3. Ketol-acid reductoisomerase, (R)-2,3-Dihydroxy-3-methylpentanoate forming
   (R)-3-Hydroxy-3-methyl-2-oxopentanoate + H+ + NADPH -> (R)-2,3-Dihydroxy-3-methylpentanoate + NADP+  (cytosol)
   Genes: k141_21_35

Subsystem: Amino acid metabolism: Valine, Leucine and Isoleucine biosynthesis